Methionine Metabolism in an organism or community that the file does not name
Subsystem of SRR9205603.asm1 (Gibbons-Lab/2021_microbiome_course_data), a genome-scale metabolic model of an organism or community that the file does not name. It holds 27 reactions and 23 genes.
The model file names no subsystems; reactions are grouped by the subsystem or pathway that their identifiers have in BiGG, VMH, KEGG or MetaCyc, so a group may be only a fragment of its pathway.

- 1,2-Dihydroxy-5-(methylthio)pent-1-en-3-one + O2 → 4-Methylthio-2-oxobutanoate + Formate + H+ in the cytosol. Acireductone dioxygenase (EC 1.13.11.54), no gene assigned.
- 4-Methylthio-2-oxobutanoate + L-Glutamate ⇌ 2-Oxoglutarate + H+ + L-Methionine in the cytosol. Methionine transaminase (EC 2.6.1.5, 2.6.1.57), encoded by k141_150_11 or k141_86_200.
- ATP + H2O + L-Methionine → S-Adenosyl-L-methionine + Phosphate + Diphosphate in the cytosol. Methionine adenosyltransferase (EC 2.5.1.6), encoded by k141_76_2 or k141_98_12 or (k141_33_13 and k141_76_2).
- S-Adenosyl-L-methionine + Cytosine ⇌ 5-Methylcytosine + S-Adenosyl-L-homocysteine + H+ in the cytosol. Cytosine 5 methyltransferase (EC 2.1.1.37), encoded by k141_116_161.
- S-Adenosyl-L-homocysteine + H2O → Adenine + S-Ribosyl-L-homocysteine in the cytosol. S-adenosylhomocysteine nucleosidase (EC 3.2.2.9), encoded by k141_137_69.
- S-Adenosyl-L-homocysteine + H2O ⇌ Adenosine + L-Homocysteine in the cytosol. Adenosylhomocysteinase (EC 3.3.1.1), encoded by k141_109_37.
- L-Homocysteine + L-Serine → L-Cystathionine + H2O in the cytosol. Cystathionine beta synthase (EC 4.2.1.22), encoded by k141_144_44 or k141_9_9.
- L-Cystathionine + H2O → 2-Oxobutanoate + L-Cysteine + Ammonium in the cytosol. Cystathionine g lyase (EC 4.4.1.1), encoded by k141_105_34 or k141_86_181.
- O Acetyl L homoserine + L-Cysteine ⇌ Acetate + L-Cystathionine + H+ in the cytosol. Metb1 (rev) (EC 2.5.1.48), encoded by k141_105_34 or k141_51_19.
- Acetate + H+ + L-Homocysteine + Sulfite + Oxidized thioredoxin → O Acetyl L homoserine + Reduced thioredoxin + Thiosulfate in the cytosol. HCYSS2, encoded by k141_86_181.
- O Acetyl L homoserine + Methanethiol → Acetate + H+ + L-Methionine in the cytosol. O acetylhomoserine  thiol  lyase (EC 2.5.1.49), encoded by k141_86_181 or (k141_51_19 and k141_9_9).
- H2O + L-Methionine → 2-Oxobutanoate + Methanethiol + Ammonium in the cytosol. Methionine g lyase (EC 4.4.1.11), encoded by k141_86_181.
- Hydrogen peroxide + L-Methionine → H2O + L-Methionine Sulfoxide in the cytosol. Methionine oxidation (spontaneous), spontaneous (no gene).
- L-Methionine Sulfoxide + Reduced thioredoxin → H2O + L-Methionine + Oxidized thioredoxin in the cytosol. L-methionine-S-oxide reductase (EC 1.8.4.13, 1.8.4.14), encoded by k141_32_22 or k141_86_68 or (k141_32_22 and k141_59_155) or (k141_32_22 and k141_86_68) or (k141_59_155 and k141_88_50) or (k141_86_68 and k141_88_50).
- Hydrogen peroxide + L-Methionine → H2O + L-methionine-R-sulfoxide in the cytosol. Methionine oxidation 2 (spontaneous), spontaneous (no gene).
- L-methionine-R-sulfoxide + Reduced thioredoxin → H2O + L-Methionine + Oxidized thioredoxin in the cytosol. L-methionine-R-sulfoxide reductase (EC 1.8.4.14), encoded by k141_32_22 or k141_86_68 or (k141_32_22 and k141_59_155) or (k141_32_22 and k141_86_68) or (k141_59_155 and k141_88_50) or (k141_86_68 and k141_88_50).
- L-Homocysteine + 5 Methyltetrahydropteroyltri L glutamate C25H36N8O12 ⇌ Tetrahydropteroyltri L glutamate C24H34N8O12 + L-Methionine in the cytosol. MS_1, encoded by k141_157_40.
- O Acetyl L homoserine + Hydrogen sulfide → Acetate + H+ + L-Homocysteine in the cytosol. O acetylhomoserine  thiol  lyase (EC 2.5.1.49), encoded by k141_51_19 or k141_86_181.
- S-Adenosyl-L-methionine + L-Homocysteine → S-Adenosyl-L-homocysteine + H+ + L-Methionine in the cytosol. Homocysteine S-methyltransferase (EC 2.1.1.10), encoded by k141_137_64 or k141_59_199.
- 5-Methyltetrahydrofolate + L-Homocysteine → H+ + L-Methionine + 5,6,7,8-Tetrahydrofolate in the cytosol. Methionine synthase (EC 2.1.1.13), encoded by k141_59_199.
- Hydrogen sulfide + O-Succinyl-L-homoserine ⇌ L-Homocysteine + Succinate + H+ in the cytosol. O succinylhomoserine lyase  H2S (EC 2.5.1.-, 2.5.1.48), encoded by k141_51_19 or k141_86_181.
- Hydrogen sulfide + O-Succinyl-L-homoserine ⇌ H+ + L-Homocysteine + Succinate in the cytosol. O-succinylhomoserine lyase (H2S) (EC 2.5.1.-, 2.5.1.48), encoded by k141_51_19 or k141_86_181.
- L-Cystathionine + H2O → L-Homocysteine + Ammonium + Pyruvate in the cytosol. Cystathionine b-lyase (EC 4.4.1.8), encoded by k141_105_34 or k141_135_59 or k141_40_28 or k141_86_181.
- L-Cysteine + O-Succinyl-L-homoserine → L-Cystathionine + H+ + Succinate in the cytosol. O-succinylhomoserine lyase (L-cysteine) (EC 2.5.1.48), encoded by k141_105_34 or k141_51_19 or k141_86_181.
- Acetyl-CoA + L-Homoserine → O Acetyl L homoserine + Coenzyme A in the cytosol. Homoserine O trans acetylase (EC 2.3.1.31), encoded by k141_86_181 or k141_86_198.
- L-Homoserine + Succinyl-CoA → Coenzyme A + O-Succinyl-L-homoserine in the cytosol. Homoserine O-succinyltransferase (EC 2.3.1.46), encoded by k141_86_198.
- H2O + O-Succinyl-L-homoserine → 2-Oxobutanoate + H+ + Ammonium + Succinate in the cytosol. O succinylhomoserine lyase  elimination   reversible (EC 2.5.1.48, 4.2.99.9), encoded by k141_51_19.

Genes: k141_137_69, k141_109_37, k141_86_181, k141_51_19, k141_9_9, k141_150_11, k141_86_200, k141_105_34, k141_135_59, k141_40_28, k141_144_44, k141_116_161, k141_137_64, k141_59_199, k141_86_198, k141_76_2, k141_98_12, k141_33_13, k141_32_22, k141_86_68, k141_59_155, k141_88_50, k141_157_40